Glycolysis / Gluconeogenesis in Campylobacter jejuni subsp. jejuni M129
Subsystem of 1349827.3 (emmamglass/reconstructor), a genome-scale metabolic model of Campylobacter jejuni subsp. jejuni M129. It holds 18 reactions and 20 genes.
The model file names no subsystems; reactions are grouped by the subsystem or pathway that their identifiers have in BiGG, VMH, KEGG or MetaCyc, so a group may be only a fragment of its pathway.
The model names genes by KEGG entries, such as cjl:PJ17_05965. These are probably homologs, not this organism's own genes.

1. (S)-Lactate:NAD+ oxidoreductase (rxn34240_c), EC 1.1.1.27
   L-Lactate + NAD ⇌ NADH + Pyruvate + H+  (cytosol)
   Genes: cjl:PJ17_05965

2. pyruvate dehydrogenase E1 component alpha subunit (rxn31361_c), EC 1.2.4.1, 2.2.1.6, 4.1.1.1
   Pyruvate + TPP + H+ → CO2 + 2-Hydroxyethyl-ThPP  (cytosol)
   Genes: cje:Cj0575 or cjl:PJ17_02780

3. ATP:pyruvate 2-O-phosphotransferase (rxn35242_c), EC 2.7.1.40
   ADP + Phosphoenolpyruvate + H+ ⇌ ATP + Pyruvate  (cytosol)
   Genes: cjer:H730_02525

4. pyruvate synthase (rxn35453_c), EC 1.2.7.-, 1.2.7.1
   CoA + Pyruvate + 2 Oxidizedferredoxin ⇌ CO2 + Acetyl-CoA + H+ + 2 Reducedferredoxin  (cytosol)
   Genes: cje:Cj0537 or cje:Cj0536 or cje:Cj1476c

5. 1,6-Diphosphofructose aldolase (rxn38097_c), EC 4.1.2.13
   1,6-di-O-phosphonato-beta-D-fructofuranose ⇌ Glycerone-phosphate + Glyceraldehyde3-phosphate  (cytosol)
   Genes: cje:Cj0597

6. Triosephosphate Isomerase (rxn33035_c), EC 5.3.1.1
   Glyceraldehyde3-phosphate ⇌ Glycerone-phosphate  (cytosol)
   Genes: cjl:PJ17_07375

7. 3-phosphoglyceraldehyde dehydrogenase (rxn38113_c), EC 1.2.1.12, 1.2.1.59
   NAD + Phosphate + Glyceraldehyde3-phosphate ⇌ 1,3-Bisphospho-D-glycerate + NADH + H+  (cytosol)
   Genes: cjl:PJ17_07385

8. 3-PGK (rxn38257_c), EC 2.7.2.3
   ATP + 3-Phosphoglycerate ⇌ ADP + 1,3-Bisphospho-D-glycerate  (cytosol)
   Genes: cjm:CJM1_1359

9. 2-Phospho-D-glycerate 2,3-phosphomutase (rxn35234_c), EC 5.4.2.1, 5.4.2.11, 5.4.2.12
   3-Phosphoglycerate ⇌ 2-Phospho-D-glycerate  (cytosol)
   Genes: cju:C8J_0409

10. 14-3-2-protein (rxn37953_c), EC 4.2.1.11
   2-Phospho-D-glycerate ⇌ H2O + Phosphoenolpyruvate  (cytosol)
   Genes: cjj:CJJ81176_1668

11. ATP:oxaloacetate carboxy-lyase (transphosphorylating) (rxn35519_c), EC 4.1.1.49
   ATP + Oxaloacetate ⇌ ADP + CO2 + Phosphoenolpyruvate  (cytosol)
   Genes: cjer:H730_05535

12. RXN-6182 (rxn38399_c), EC 5.3.1.9
   6-O-phosphonato-alpha-D-glucopyranose ⇌ 6-O-phosphonato-beta-D-fructofuranose  (cytosol)
   Genes: cjs:CJS3_1613

13. D-fructose 1,6-diphosphatase (rxn30665_c), EC 3.1.3.11
   H2O + 1,6-di-O-phosphonato-beta-D-fructofuranose ⇌ Phosphate + 6-O-phosphonato-beta-D-fructofuranose  (cytosol)
   Genes: cjl:PJ17_04065

14. Phosphoglucomutase (rxn33867_c), EC 5.4.2.2, 5.4.2.5
   Glucose-1-phosphate ⇌ D-glucose-6-phosphate  (cytosol)
   Genes: scou:SCORR_v1c07590 or cjl:PJ17_07405

15. Glucose-6-Phosphate Isomerase (rxn34220_c), EC 5.1.3.15, 5.3.1.9
   D-glucose-6-phosphate ⇌ beta-D-Glucose 6-phosphate  (cytosol)
   Genes: cjs:CJS3_1613

16. Glucose-6-Phosphate Isomerase (rxn33486_c), EC 5.3.1.9
   beta-D-Glucose 6-phosphate ⇌ D-fructose-6-phosphate  (cytosol)
   Genes: cjs:CJS3_1613

17. Acetyl-Coa Synthetase (rxn30338_c), EC 6.2.1.1
   ATP + CoA + Acetate → PPi + AMP + Acetyl-CoA + H+  (cytosol)
   Genes: cjl:PJ17_08015

18. ALCOHOL-DEHYDROG-RXN (rxn38034_c), EC 1.1.1.1, 1.1.1.71
   Ethanol + NAD ⇌ NADH + H+ + Acetaldehyde  (cytosol)
   Genes: xyl:ET495_11770